Path2Models BMID000000140517: Ubiquinone and other terpenoid-quinone biosynthesis
Organism: Polynucleobacter necessarius subsp. necessarius (strain STIR1)
18 reactions and 9 genes.
The model assigns no subsystems; reactions are grouped by the KEGG pathway of their KEGG reaction, so a group may be only a fragment of its pathway. Arrows are two-way because the pipeline did not curate directions.

- H(+) + 2-methoxy-6-(all-trans-octaprenyl)phenol + S-adenosyl-L-homocysteine <-> S-adenosyl-L-methionine + 3-(all-trans-octaprenyl)benzene-1,2-diol in the intracellular. S-adenosyl-L-methionine:3-(all-trans-octaprenyl)benzene-1,2-diol 2-O-methyltransferase (EC 2.1.1.222, 2.1.1.64), encoded by Pnec_1317.
- 3-(all-trans-octaprenyl)benzene-1,2-diol + H2O + NADP(+) <-> H(+) + 2-octaprenylphenol + dioxygen + NADPH in the intracellular. R04987 (EC 1.14.13.-), encoded by Pnec_1599.
- H2O + NADP(+) + 2-Polyprenyl-6-hydroxyphenol <-> H(+) + dioxygen + 2-Polyprenylphenol + NADPH in the intracellular. 2-polyprenylphenol,NADPH:oxygen oxidoreductase (6-hydroxylating), encoded by Pnec_1599.
- H2O + NADP(+) + 2-Polyprenyl-3-methyl-5-hydroxy-6-methoxy-1,4-benzoquinone <-> H(+) + dioxygen + NADPH + 2-Polyprenyl-3-methyl-6-methoxy-1,4-benzoquinone in the intracellular. R08775 (EC 1.14.13.-), encoded by Pnec_0171.
- S-adenosyl-L-homocysteine + 2-Polyprenyl-3-methyl-6-methoxy-1,4-benzoquinone <-> S-adenosyl-L-methionine + 2-Polyprenyl-6-methoxy-1,4-benzoquinone in the intracellular. R08774 (EC 2.1.1.201), encoded by Pnec_1602.
- H2O + 2-Polyprenyl-6-methoxy-1,4-benzoquinone <-> dioxygen + 2-Polyprenyl-6-methoxyphenol in the intracellular. R08773 (EC 1.14.13.-), encoded by Pnec_1578.
- H(+) + S-adenosyl-L-homocysteine + 2-Polyprenyl-6-methoxyphenol <-> S-adenosyl-L-methionine + 2-Polyprenyl-6-hydroxyphenol in the intracellular. S-adenosyl-L-methionine:3-polyprenylcatechol 1-O-methyltransferase (EC 2.1.1.222), encoded by Pnec_1317.
- S-adenosyl-L-homocysteine + Ubiquinone <-> S-adenosyl-L-methionine + 2-Polyprenyl-3-methyl-5-hydroxy-6-methoxy-1,4-benzoquinone in the intracellular. R08781 (EC 2.1.1.114, 2.1.1.64), encoded by Pnec_1317.
- H(+) + S-adenosyl-L-homocysteine + Ubiquinone-8 <-> S-adenosyl-L-methionine + 5-hydroxy-6-methoxy-3-methyl-2-octaprenyl-1,4-benzoquinone in the intracellular. R05614 (EC 2.1.1.64), encoded by Pnec_1317.
- H(+) + Phylloquinone + S-adenosyl-L-homocysteine <-> S-adenosyl-L-methionine + demethylphylloquinone in the intracellular. R06859 (EC 2.1.1.163), encoded by Pnec_1602.
- H(+) + S-adenosyl-L-homocysteine + Menaquinone <-> S-adenosyl-L-methionine + 2-Demethylmenaquinone in the intracellular. S-adenosyl-L-methione:demethylmenaquinone methyltransferase (EC 2.1.1.163), encoded by Pnec_1602.
- H(+) + S-adenosyl-L-homocysteine + 2-Octaprenyl-3-methyl-6-methoxy-1,4-benzoquinone <-> S-adenosyl-L-methionine + 6-methoxy-2-octaprenyl-1,4-benzoquinone in the intracellular. methyltransferase (EC 2.1.1.163, 2.1.1.201), encoded by Pnec_1602.
- 2-methoxy-6-(all-trans-octaprenyl)phenol + dioxygen + NADPH <-> 6-methoxy-2-octaprenyl-1,4-benzoquinone + H2O + NADP(+) in the intracellular. R04989 (EC 1.14.13.-), encoded by Pnec_1578.
- H(+) + H2O + NADP(+) + 2-Hexaprenyl-3-methyl-5-hydroxy-6-methoxy-1,4-benzoquinone <-> H(+) + dioxygen + NADPH + 2-Hexaprenyl-3-methyl-6-methoxy-1,4-benzoquinone in the intracellular. R04984 (EC 1.14.13.-), encoded by Pnec_0171.
- 2-oxoglutarate + L-tyrosine zwitterion <-> 3-(4-hydroxyphenyl)pyruvate + L-glutamate in the intracellular. L-tyrosine:2-oxoglutarate aminotransferase (EC 2.6.1.1, 2.6.1.5, 2.6.1.57, 2.6.1.9), encoded by Pnec_1312 or Pnec_0466.
- 4-hydroxybenzoate + pyruvate <-> chorismate(2-) in the intracellular. chorismate pyruvate-lyase (4-hydroxybenzoate-forming) (EC 4.1.3.40), encoded by Pnec_1198.
- H(+) + diphosphate(3-) + 4-Hydroxy-3-polyprenylbenzoate <-> 4-hydroxybenzoate + all-trans-Polyprenyl diphosphate in the intracellular. Polyisopentenylpyrolinate:4-hydroxybenzoate nonaprenyltransferase (EC 2.5.1.-, 2.5.1.39), encoded by Pnec_1503.
- 4-hydroxybenzoate + all-trans-Octaprenyl diphosphate <-> diphosphate(3-) + 4-hydroxy-3-octaprenylbenzoate in the intracellular. all-trans-octaprenyl-diphosphate:4-hydroxybenzoate 3-octaprenyltransferase (EC 2.5.1.-, 2.5.1.39), encoded by Pnec_1503.